One subsystem of P3_C5 (Mvgnu/glyclact), a genome-scale metabolic model of an organism or community that the file does not name: 201 reactions and 248 genes (part 1 of 2).
The model file names no subsystems; reactions are grouped by the subsystem or pathway that their identifiers have in BiGG, VMH, KEGG or MetaCyc, so a group may be only a fragment of its pathway.

1. 2 hydroxy 3 methylbutanoate transport
   2 hydroxy 3 methyl butanoate [cytosol] + H+ [cytosol] => 2 hydroxy 3 methyl butanoate [extracellular space] + H+ [extracellular space]

2. 2 hydroxy 3 methylpentanoate transport
   2 hydroxy 3 methyl pentanoate [cytosol] + H+ [cytosol] => 2 hydroxy 3 methyl pentanoate [extracellular space] + H+ [extracellular space]

3. 2  hydroxymethyl phenol transport inout via proton symport
   2 Hydroxymethyl phenol [extracellular space] + H+ [extracellular space] <=> 2 Hydroxymethyl phenol [cytosol] + H+ [cytosol]
   MetaNetX MNXR94804

4. 2 Phosphoglycolate transport inout via proton symport
   2-Phosphoglycolate [extracellular space] + H+ [extracellular space] <=> 2-Phosphoglycolate [cytosol] + H+ [cytosol]
   MetaNetX MNXR94822

5. 3  AMP transport inout via proton symport
   3 AMP [extracellular space] + H+ [extracellular space] => 3 AMP [cytosol] + H+ [cytosol]
   MetaNetX MNXR94856

6. 3  CMP transport in via proton symport
   3 CMP [extracellular space] + H+ [extracellular space] => 3 CMP [cytosol] + H+ [cytosol]
   MetaNetX MNXR94860

7. 3GMP transport via diffusion (extracellular to cytoplasm)
   Guanosine 3 phosphate [extracellular space] <=> Guanosine 3 phosphate [cytosol]

8. 3  UMP transport in via proton symport
   3 UMP [extracellular space] + H+ [extracellular space] => 3 UMP [cytosol] + H+ [cytosol]
   MetaNetX MNXR94982

9. MNXR68734
   4-Hydroxy-benzyl alcohol [extracellular space] <=> 4-Hydroxy-benzyl alcohol [cytosol]

10. Trans-4-Hydroxy-L-proline transport (transport mechanism unknown - evidence from biolog data)
   Trans 4 Hydroxy L proline [extracellular space] <=> Trans 4 Hydroxy L proline [cytosol]

11. L arabinitol transport via passive diffusion
   L Arabinitol [extracellular space] <=> L Arabinitol [cytosol]
   MetaNetX MNXR95190

12. N-Acetyl-D-glucosamine transport via PEP:Pyr PTS
   N-Acetyl-D-glucosamine [extracellular space] + Phosphoenolpyruvate [cytosol] => N-Acetyl-D-glucosamine 6-phosphate [cytosol] + Pyruvate [cytosol]
   Genes: BDJHCADA_04885 or (BDJHCADA_02370 and BDJHCADA_05846) or (BDJHCADA_03778 and BDJHCADA_03779) or (BDJHCADA_02369 and BDJHCADA_03778 and BDJHCADA_03779)
   MetaNetX MNXR95253

13. Galactose transport via PTS
   D-Galactose [extracellular space] + Phosphoenolpyruvate [cytosol] <=> D-Galactose 6-phosphate [cytosol] + Pyruvate [cytosol]
   Genes: BDJHCADA_00231 and BDJHCADA_03778 and BDJHCADA_03779

14. Lactose transport via PEP:Pyr PTS
   Lactose [extracellular space] + Phosphoenolpyruvate [cytosol] <=> Lactose-6-phosphate [cytosol] + Pyruvate [cytosol]
   Genes: BDJHCADA_00231
   MetaNetX MNXR101001

15. Dipeptide transport via ABC system ala-gln
   Ala-Gln [extracellular space] + ATP [cytosol] + H2O [cytosol] => ADP [cytosol] + Ala-Gln [cytosol] + H+ [cytosol] + Phosphate [cytosol]
   Genes: BDJHCADA_00974

16. Dipeptide transport via ABC system ala-gly
   L-alanylglycine [extracellular space] + ATP [cytosol] + H2O [cytosol] => ADP [cytosol] + L-alanylglycine [cytosol] + H+ [cytosol] + Phosphate [cytosol]
   Genes: BDJHCADA_00974

17. Dipeptide transport via ABC system ala-his
   Ala-His [extracellular space] + ATP [cytosol] + H2O [cytosol] => ADP [cytosol] + Ala-His [cytosol] + H+ [cytosol] + Phosphate [cytosol]
   Genes: BDJHCADA_00974

18. Dipeptide transport via ABC system ala-leu
   Ala-Leu [extracellular space] + ATP [cytosol] + H2O [cytosol] => ADP [cytosol] + Ala-Leu [cytosol] + H+ [cytosol] + Phosphate [cytosol]
   Genes: BDJHCADA_00974

19. Dipeptide transport via ABC system ala-thr
   Ala-L-Thr-L [extracellular space] + ATP [cytosol] + H2O [cytosol] => ADP [cytosol] + Ala-L-Thr-L [cytosol] + H+ [cytosol] + Phosphate [cytosol]
   Genes: BDJHCADA_00974

20. L-alanine transport via ABC system
   L-Alanine [extracellular space] + ATP [cytosol] + H2O [cytosol] => ADP [cytosol] + L-Alanine [cytosol] + H+ [cytosol] + Phosphate [cytosol]
   Genes: BDJHCADA_00301 or BDJHCADA_00619 or BDJHCADA_05911 or (BDJHCADA_02772 and BDJHCADA_02773 and BDJHCADA_02774 and BDJHCADA_02775 and BDJHCADA_02776)
   MetaNetX MNXR95703

21. D-Allose transport (transport mechanism unknown - evidence from biolog data)
   D-Allose [extracellular space] <=> D-Allose [cytosol]

22. ARBT6Pt
   Arbutin 6-phosphate [extracellular space] <=> Arbutin 6-phosphate [cytosol]

23. Arbutin transport via PEPPyr PTS
   Arbutin [extracellular space] + Phosphoenolpyruvate [cytosol] => Arbutin 6-phosphate [cytosol] + Pyruvate [cytosol]
   Genes: BDJHCADA_02370 or (BDJHCADA_03778 and BDJHCADA_03779) or (BDJHCADA_02652 and BDJHCADA_03778 and BDJHCADA_03779)
   Rhea 34943, 34944; MetaNetX MNXR95932

24. L-arabinose transport via ABC system, EC 3.6.3.17
   L-Arabinose [extracellular space] + ATP [cytosol] + H2O [cytosol] => ADP [cytosol] + L-Arabinose [cytosol] + H+ [cytosol] + Phosphate [cytosol]
   Genes: BDJHCADA_02216 or (BDJHCADA_03474 and BDJHCADA_03475 and BDJHCADA_03476)
   MetaNetX MNXR95935

25. L-arabinose transport via proton symport
   L-Arabinose [extracellular space] + H+ [extracellular space] => L-Arabinose [cytosol] + H+ [cytosol]
   Genes: BDJHCADA_00781
   MetaNetX MNXR95936

26. L-ascorbate transport via PEP:Pyr PTS
   L-Ascorbate [extracellular space] + Phosphoenolpyruvate [cytosol] => L-ascorbate-6-phosphate [cytosol] + Pyruvate [cytosol]
   Genes: BDJHCADA_03778 and BDJHCADA_03779

27. L-aspartate transport via ABC system, EC 3.6.3.21
   L-Aspartate [extracellular space] + ATP [cytosol] + H2O [cytosol] => ADP [cytosol] + L-Aspartate [cytosol] + H+ [cytosol] + Phosphate [cytosol]
   Genes: BDJHCADA_00301 or BDJHCADA_00619 or BDJHCADA_05911 or (BDJHCADA_00620 and BDJHCADA_05910)
   Rhea 29039, 29040; MetaNetX MNXR96103

28. Beta Alanine transport in via proton symport
   Beta-Alanine [extracellular space] + H+ [extracellular space] => Beta-Alanine [cytosol] + H+ [cytosol]
   Genes: BDJHCADA_00755
   Rhea 29459, 29460; MetaNetX MNXR96212

29. R R  butanediol transport
   R R 2 3 Butanediol [cytosol] <=> R R 2 3 Butanediol [extracellular space]
   MetaNetX MNXR96329

30. Biotin ABC transporter
   ATP [cytosol] + Biotin [extracellular space] + H2O [cytosol] => ADP [cytosol] + Biotin [cytosol] + H+ [cytosol] + Phosphate [cytosol]
   Genes: BDJHCADA_00370 and BDJHCADA_02956 and BDJHCADA_05231 and BDJHCADA_05232

31. Butanesulfonate transport via ABC system
   ATP [cytosol] + Butanesulfonate [extracellular space] + H2O [cytosol] => ADP [cytosol] + Butanesulfonate [cytosol] + H+ [cytosol] + Phosphate [cytosol]
   Genes: BDJHCADA_02090 and BDJHCADA_02091 and BDJHCADA_04431
   MetaNetX MNXR96350

32. Calcium efflux  via ABC system, EC 3.6.3.8
   ATP [cytosol] + Calcium [cytosol] + H2O [cytosol] => ADP [cytosol] + Calcium [extracellular space] + H+ [cytosol] + Phosphate [cytosol]
   Genes: BDJHCADA_02400
   Rhea 18105, 18106; MetaNetX MNXR96435

33. Calcium transport inout via proton antiporter
   Calcium [cytosol] + H+ [extracellular space] => Calcium [extracellular space] + H+ [cytosol]
   Genes: BDJHCADA_02386
   MetaNetX MNXR96437

34. Cytochrome c peroxidase
   2 Ferrocytochrome c C42H53FeN8O6S2 [cytosol] + Hydrogen peroxide [periplasm] => 2 Ferricytochrome c C42H52FeN8O6S2 [cytosol] + 2 H2O [periplasm]

35. Cadmium transport out via ABC system, EC 3.6.3.3, 3.6.3.46
   ATP [cytosol] + Cadmium [cytosol] + H2O [cytosol] => ADP [cytosol] + Cadmium [extracellular space] + H+ [cytosol] + Phosphate [cytosol]
   Genes: BDJHCADA_04410 or BDJHCADA_05763
   Rhea 12132, 12133; MetaNetX MNXR96495

36. Cadminum transport out via antiport
   Cadmium [cytosol] + H+ [extracellular space] + Potassium [extracellular space] => Cadmium [extracellular space] + H+ [cytosol] + Potassium [cytosol]
   Genes: BDJHCADA_04465
   MetaNetX MNXR96498

37. Potassium transport via uniport (facilitated diffusion)
   Potassium [extracellular space] <=> Potassium [cytosol]
   Genes: BDJHCADA_01001 or BDJHCADA_04872
   Rhea 29463, 29464; MetaNetX MNXR100950

38. Choline transport via ABC system
   ATP [cytosol] + Choline [extracellular space] + H2O [cytosol] => ADP [cytosol] + Choline [cytosol] + H+ [cytosol] + Phosphate [cytosol]
   Genes: BDJHCADA_03660 or BDJHCADA_03686 or BDJHCADA_05279 or (BDJHCADA_00366 and BDJHCADA_02433)
   Rhea 38715, 38716; MetaNetX MNXR96691

39. Choline sulfate transport in via ABC system
   ATP [cytosol] + Choline sulfate [extracellular space] + H2O [cytosol] => ADP [cytosol] + Choline sulfate [cytosol] + H+ [cytosol] + Phosphate [cytosol]
   Genes: BDJHCADA_05279
   MetaNetX MNXR96706

40. L-carnitine transport via ABC system
   ATP [cytosol] + L-Carnitine [extracellular space] + H2O [cytosol] => ADP [cytosol] + L-Carnitine [cytosol] + H+ [cytosol] + Phosphate [cytosol]
   Genes: BDJHCADA_05279
   Rhea 38719, 38720; MetaNetX MNXR96905

41. Chromate transport out via proton antiport
   Chromate [cytosol] + H+ [extracellular space] => Chromate [extracellular space] + H+ [cytosol]
   Genes: BDJHCADA_01336
   MetaNetX MNXR96913

42. Crotonobetaine transport in via ABC system
   ATP [cytosol] + Crotonobetaine [extracellular space] + H2O [cytosol] => ADP [cytosol] + Crotonobetaine [cytosol] + H+ [cytosol] + Phosphate [cytosol]
   Genes: BDJHCADA_04352 or BDJHCADA_05279
   MetaNetX MNXR96938

43. L-cysteine transport via ABC system, EC 3.6.3.21
   ATP [cytosol] + L-Cysteine [extracellular space] + H2O [cytosol] => ADP [cytosol] + L-Cysteine [cytosol] + H+ [cytosol] + Phosphate [cytosol]
   Genes: BDJHCADA_00301 or BDJHCADA_00619 or BDJHCADA_05911 or (BDJHCADA_02493 and BDJHCADA_02494 and BDJHCADA_03399)
   Rhea 29783, 29784; MetaNetX MNXR97025

44. Cytidine transport in via proton symport
   Cytidine [extracellular space] + H+ [extracellular space] => Cytidine [cytosol] + H+ [cytosol]
   Genes: BDJHCADA_00374
   Rhea 29983, 29984; MetaNetX MNXR97044

45. Major Facilitator(MFS) TCDB:2.A.1.14.6
   Chloride [extracellular space] <=> Chloride [cytosol]
   Genes: BDJHCADA_00116
   Rhea 29823, 29824; MetaNetX MNXR96797

46. D-alanine transport via proton symport
   D-Alanine [extracellular space] + H+ [extracellular space] => D-Alanine [cytosol] + H+ [cytosol]
   Genes: BDJHCADA_00893 or BDJHCADA_00919
   Rhea 28903, 28904; MetaNetX MNXR97135

47. Dodecanoate transport via proton symport
   Dodecanoate (n-C12:0) [periplasm] + H+ [periplasm] => Dodecanoate (n-C12:0) [cytosol] + H+ [cytosol]
   MetaNetX MNXR97210

48. Dextrin transport in via proton symport
   Dextrin [extracellular space] + H+ [extracellular space] => Dextrin [cytosol] + H+ [cytosol]
   MetaNetX MNXR97260

49. Dipeptide transport via ABC system  ala asp
   Ala L asp L [extracellular space] + ATP [cytosol] + H2O [cytosol] => ADP [cytosol] + Ala L asp L [cytosol] + H+ [cytosol] + Phosphate [cytosol]
   Genes: BDJHCADA_00974 or (BDJHCADA_04262 and BDJHCADA_04263 and BDJHCADA_04264 and BDJHCADA_04265)
   Rhea 37263, 37264; MetaNetX MNXR97467

50. Dipeptide transport via ABC system  gly glu
   ATP [cytosol] + Gly glu L [extracellular space] + H2O [cytosol] => ADP [cytosol] + Gly glu L [cytosol] + H+ [cytosol] + Phosphate [cytosol]
   Genes: BDJHCADA_00974 or (BDJHCADA_04262 and BDJHCADA_04263 and BDJHCADA_04264 and BDJHCADA_04265)
   MetaNetX MNXR97468

51. Dipeptide transport via ABC system  met ala
   ATP [cytosol] + H2O [cytosol] + Met L ala L C8H16N2O3S [extracellular space] => ADP [cytosol] + H+ [cytosol] + Met L ala L C8H16N2O3S [cytosol] + Phosphate [cytosol]
   Genes: BDJHCADA_00974 or (BDJHCADA_04262 and BDJHCADA_04263 and BDJHCADA_04264 and BDJHCADA_04265)
   MetaNetX MNXR97470

52. Dipeptide transport via ABC system  gly asp
   ATP [cytosol] + Gly asp L [extracellular space] + H2O [cytosol] => ADP [cytosol] + Gly asp L [cytosol] + H+ [cytosol] + Phosphate [cytosol]
   Genes: BDJHCADA_00974 or (BDJHCADA_04262 and BDJHCADA_04263 and BDJHCADA_04264 and BDJHCADA_04265)
   MetaNetX MNXR142734

53. Dipeptide transport via ABC system  gly pro L
   ATP [cytosol] + Gly pro L C7H12N2O3 [extracellular space] + H2O [cytosol] => ADP [cytosol] + Gly pro L C7H12N2O3 [cytosol] + H+ [cytosol] + Phosphate [cytosol]
   Genes: BDJHCADA_00974 or (BDJHCADA_04262 and BDJHCADA_04263 and BDJHCADA_04264 and BDJHCADA_04265)
   MetaNetX MNXR97472

54. Dipeptide transport via ABC system  cgly
   ATP [cytosol] + Cys Gly [extracellular space] + H2O [cytosol] => ADP [cytosol] + Cys Gly [cytosol] + H+ [cytosol] + Phosphate [cytosol]
   Genes: BDJHCADA_00974 or (BDJHCADA_04262 and BDJHCADA_04263 and BDJHCADA_04264 and BDJHCADA_04265)
   MetaNetX MNXR96656

55. Dipeptide transport via ABC system  ala glu
   Ala L glu L [extracellular space] + ATP [cytosol] + H2O [cytosol] => ADP [cytosol] + Ala L glu L [cytosol] + H+ [cytosol] + Phosphate [cytosol]
   Genes: BDJHCADA_00974 or (BDJHCADA_04262 and BDJHCADA_04263 and BDJHCADA_04264 and BDJHCADA_04265)
   MetaNetX MNXR97474

56. Dipeptide transport via ABC system  gly asn
   ATP [cytosol] + Gly asn L [extracellular space] + H2O [cytosol] => ADP [cytosol] + Gly asn L [cytosol] + H+ [cytosol] + Phosphate [cytosol]
   Genes: BDJHCADA_00974 or (BDJHCADA_04262 and BDJHCADA_04263 and BDJHCADA_04264 and BDJHCADA_04265)
   MetaNetX MNXR97479

57. D-serine transport via proton symport
   H+ [extracellular space] + D-Serine [extracellular space] => H+ [cytosol] + D-Serine [cytosol]
   Genes: BDJHCADA_00893
   MetaNetX MNXR97798

58. Ethanesulfonate transport via ABC system
   ATP [cytosol] + Ethanesulfonate [extracellular space] + H2O [cytosol] => ADP [cytosol] + Ethanesulfonate [cytosol] + H+ [cytosol] + Phosphate [cytosol]
   Genes: BDJHCADA_02090 and BDJHCADA_02091 and BDJHCADA_04431
   MetaNetX MNXR97977

59. Iron (II) transport via ABC system
   ATP [cytosol] + Fe2+ [extracellular space] + H2O [cytosol] => ADP [cytosol] + Fe2+ [cytosol] + H+ [cytosol] + Phosphate [cytosol]
   Genes: BDJHCADA_01954 or BDJHCADA_02965 or BDJHCADA_03024 or BDJHCADA_04584 or (BDJHCADA_00459 and BDJHCADA_01580) or (BDJHCADA_00459 and BDJHCADA_04887) or (BDJHCADA_03025 and BDJHCADA_04301) or (BDJHCADA_02558 and BDJHCADA_02559 and BDJHCADA_02560)
   MetaNetX MNXR99504

60. Iron transport from ferric-dicitrate via ABC system
   ATP [cytosol] + Fe(III)dicitrate [extracellular space] + H2O [cytosol] => ADP [cytosol] + 2 Citrate [cytosol] + Iron (Fe3+) [cytosol] + H+ [cytosol] + Phosphate [cytosol]
   Genes: BDJHCADA_01580

61. Ferric iron uptake, plasma membrane
   Iron (Fe3+) [extracellular space] <=> Iron (Fe3+) [cytosol]
   Genes: BDJHCADA_06224 or (BDJHCADA_06222 and BDJHCADA_06223 and BDJHCADA_06224)
   Rhea 34971, 34972; MetaNetX MNXR99522

62. Iron (III) transport via ABC system, EC 3.6.3.30
   ATP [cytosol] + Iron (Fe3+) [extracellular space] + H2O [cytosol] => ADP [cytosol] + Iron (Fe3+) [cytosol] + H+ [cytosol] + Phosphate [cytosol]
   Genes: BDJHCADA_00667 or BDJHCADA_02709 or BDJHCADA_05429
   Rhea 12332, 12333; MetaNetX MNXR99525

63. Iron  III  dicitrate transport via ABC system
   ATP [cytosol] + 2 Citrate [extracellular space] + Iron (Fe3+) [extracellular space] + H2O [cytosol] => ADP [cytosol] + 2 Citrate [cytosol] + Iron (Fe3+) [cytosol] + H+ [cytosol] + Phosphate [cytosol]
   Genes: BDJHCADA_00555 and BDJHCADA_06337
   MetaNetX MNXR99538

64. Formate transport in via proton symport
   Formate [extracellular space] + H+ [extracellular space] => Formate [cytosol] + H+ [cytosol]
   Genes: BDJHCADA_01128
   MetaNetX MNXR99621

65. D-fructose transport via PEP:Pyr PTS
   D-Fructose [extracellular space] + Phosphoenolpyruvate [cytosol] => D-Fructose 1-phosphate [cytosol] + Pyruvate [cytosol]
   Genes: BDJHCADA_02195 or (BDJHCADA_02370 and BDJHCADA_05846) or (BDJHCADA_03778 and BDJHCADA_03779) or (BDJHCADA_02195 and BDJHCADA_02370 and BDJHCADA_05846) or (BDJHCADA_02195 and BDJHCADA_03778 and BDJHCADA_03779)
   MetaNetX MNXR99661

66. L-Fucose transport (transport mechanism unknown - evidence from biolog data)
   L-Fucose [extracellular space] <=> L-Fucose [cytosol]

67. Galactomannan transport via ABC system
   ATP [cytosol] + Galactomannan(n=4 repeat units mannose, alpha-1,4 man) [extracellular space] + H2O [cytosol] => ADP [cytosol] + Galactomannan(n=4 repeat units mannose, alpha-1,4 man) [cytosol] + H+ [cytosol] + Phosphate [cytosol]
   Genes: BDJHCADA_00635 and BDJHCADA_00636 and BDJHCADA_00637 and BDJHCADA_00638 and BDJHCADA_01785
   MetaNetX MNXR99989

68. Galactomannan transport via ABC system
   ATP [cytosol] + Galactomannan(n=6 repeat units mannose, alpha-1,4 man) [extracellular space] + H2O [cytosol] => ADP [cytosol] + Galactomannan(n=6 repeat units mannose, alpha-1,4 man) [cytosol] + H+ [cytosol] + Phosphate [cytosol]
   Genes: BDJHCADA_00635 and BDJHCADA_00636 and BDJHCADA_00637 and BDJHCADA_00638 and BDJHCADA_01785
   MetaNetX MNXR99994

69. Galactitol transport via PEP:Pyr PTS
   Galactitol [extracellular space] + Phosphoenolpyruvate [cytosol] => Galactitol 1-phosphate [cytosol] + Pyruvate [cytosol]
   Genes: (BDJHCADA_02370 and BDJHCADA_05846) or (BDJHCADA_03778 and BDJHCADA_03779)
   MetaNetX MNXR100018

70. D-galactose transport via ABC system, EC 3.6.3.17
   ATP [cytosol] + D-Galactose [extracellular space] + H2O [cytosol] => ADP [cytosol] + D-Galactose [cytosol] + H+ [cytosol] + Phosphate [cytosol]
   Genes: BDJHCADA_01863 or (BDJHCADA_01601 and BDJHCADA_03674)
   MetaNetX MNXR100023

71. D-glucosamine transport via PEP:Pyr PTS
   D-Glucosamine [extracellular space] + Phosphoenolpyruvate [cytosol] => D-Glucosamine 6-phosphate [cytosol] + Pyruvate [cytosol]
   Genes: BDJHCADA_02652 or BDJHCADA_03940 or (BDJHCADA_03778 and BDJHCADA_03779) or (BDJHCADA_02369 and BDJHCADA_03778 and BDJHCADA_03779)
   MetaNetX MNXR100034

72. Glucomannan transport via ABC system
   ATP [cytosol] + Glucomannan (n=4 repeat units, glc beta-1,4 man) [extracellular space] + H2O [cytosol] => ADP [cytosol] + Glucomannan (n=4 repeat units, glc beta-1,4 man) [cytosol] + H+ [cytosol] + Phosphate [cytosol]
   Genes: BDJHCADA_00635 and BDJHCADA_00636 and BDJHCADA_00637 and BDJHCADA_00638 and BDJHCADA_01785
   MetaNetX MNXR100182

73. Glucomannan transport via ABC system
   ATP [cytosol] + Glucomannan (n=6 repeat units, glc beta-1,4 man) [extracellular space] + H2O [cytosol] => ADP [cytosol] + Glucomannan (n=6 repeat units, glc beta-1,4 man) [cytosol] + H+ [cytosol] + Phosphate [cytosol]
   Genes: BDJHCADA_00635 and BDJHCADA_00636 and BDJHCADA_00637 and BDJHCADA_00638 and BDJHCADA_01785
   MetaNetX MNXR100187

74. D gluconate transport via proton symport
   D Gluconate [extracellular space] + H+ [extracellular space] => D Gluconate [cytosol] + H+ [cytosol]
   Rhea 28831, 28832; MetaNetX MNXR100209

75. D-gluconate transport via proton symport, reversible
   D-Gluconate [extracellular space] + H+ [extracellular space] => D-Gluconate [cytosol] + H+ [cytosol]
   Genes: BDJHCADA_00992
   Rhea 28831, 28832; MetaNetX MNXR100209

76. D-glucose transport via ABC system, EC 3.6.3.17
   ATP [cytosol] + D-Glucose [extracellular space] + H2O [cytosol] => ADP [cytosol] + D-Glucose [cytosol] + H+ [cytosol] + Phosphate [cytosol]
   Genes: BDJHCADA_02152 or (BDJHCADA_01601 and BDJHCADA_03674) or (BDJHCADA_00316 and BDJHCADA_03463 and BDJHCADA_05603) or (BDJHCADA_04016 and BDJHCADA_04164 and BDJHCADA_04691)
   MetaNetX MNXR100236

77. D-glucose transport via PEP:Pyr PTS
   D-Glucose [extracellular space] + Phosphoenolpyruvate [cytosol] => D-Glucose 6-phosphate [cytosol] + Pyruvate [cytosol]
   Genes: BDJHCADA_03940 or (BDJHCADA_02370 and BDJHCADA_05846) or (BDJHCADA_02369 and BDJHCADA_03778 and BDJHCADA_03779) or (BDJHCADA_03778 and BDJHCADA_03779 and BDJHCADA_03780)
   MetaNetX MNXR100237

78. L-glutamine transport via ABC system, EC 3.6.3.21
   ATP [cytosol] + L-Glutamine [extracellular space] + H2O [cytosol] => ADP [cytosol] + L-Glutamine [cytosol] + H+ [cytosol] + Phosphate [cytosol]
   Genes: BDJHCADA_00070 or BDJHCADA_00301 or BDJHCADA_00619 or BDJHCADA_05910 or BDJHCADA_05911 or (BDJHCADA_02494 and BDJHCADA_02495) or (BDJHCADA_05593 and BDJHCADA_05594 and BDJHCADA_05595)
   Rhea 29895, 29896; MetaNetX MNXR100258

79. Glucan transport via ATP transporter
   ATP [cytosol] + Beta-1,3/1,4-glucan (Barley, n=6, Glc beta1->3,4 Glc) [extracellular space] + H2O [cytosol] => ADP [cytosol] + Beta-1,3/1,4-glucan (Barley, n=6, Glc beta1->3,4 Glc) [cytosol] + H+ [cytosol] + Phosphate [cytosol]
   MetaNetX MNXR100279

80. Glucan transport via ATP transporter
   ATP [cytosol] + Beta-1,3/1,4-glucan (Barley, n=4, Glc beta1->3,4 Glc) [extracellular space] + H2O [cytosol] => ADP [cytosol] + Beta-1,3/1,4-glucan (Barley, n=4, Glc beta1->3,4 Glc) [cytosol] + H+ [cytosol] + Phosphate [cytosol]
   MetaNetX MNXR100280

81. L-glutamate transport via ABC system, EC 3.6.3.21
   ATP [cytosol] + L-Glutamate [extracellular space] + H2O [cytosol] => ADP [cytosol] + L-Glutamate [cytosol] + H+ [cytosol] + Phosphate [cytosol]
   Genes: BDJHCADA_00301 or BDJHCADA_00619 or BDJHCADA_05911 or (BDJHCADA_00620 and BDJHCADA_05910)
   Rhea 29035, 29036; MetaNetX MNXR100299

82. Na+/glutamate symport
   L-Glutamate [extracellular space] + Sodium [extracellular space] => L-Glutamate [cytosol] + Sodium [cytosol]
   Genes: BDJHCADA_01090
   Rhea 29031, 29032; MetaNetX MNXR100285

83. Glycine betaine transport via ABC system
   ATP [cytosol] + Glycine betaine [extracellular space] + H2O [cytosol] => ADP [cytosol] + Glycine betaine [cytosol] + H+ [cytosol] + Phosphate [cytosol]
   Genes: BDJHCADA_03660 or BDJHCADA_04352 or BDJHCADA_04732 or BDJHCADA_05279 or (BDJHCADA_00366 and BDJHCADA_02433) or (BDJHCADA_04730 and BDJHCADA_04731) or (BDJHCADA_04730 and BDJHCADA_04732)
   Rhea 32783, 32784; MetaNetX MNXR100314

84. Sn-Glycerol 3-phosphate transport via ABC system, EC 3.6.3.20
   ATP [cytosol] + Glycerol 3-phosphate [extracellular space] + H2O [cytosol] => ADP [cytosol] + Glycerol 3-phosphate [cytosol] + H+ [cytosol] + Phosphate [cytosol]
   Genes: (BDJHCADA_00780 and BDJHCADA_04163) or (BDJHCADA_00780 and BDJHCADA_01385 and BDJHCADA_05468)
   Rhea 21668, 21669; MetaNetX MNXR100320

85. Gly-Cys ABC transporters
   ATP [cytosol] + Gly-Cys [extracellular space] + H2O [cytosol] => ADP [cytosol] + Gly-Cys [cytosol] + Phosphate [cytosol]
   Genes: BDJHCADA_00974

86. Dipeptide transport via ABC system gly-gln
   ATP [cytosol] + Gly-Gln [extracellular space] + H2O [cytosol] => ADP [cytosol] + Gly-Gln [cytosol] + H+ [cytosol] + Phosphate [cytosol]
   Genes: BDJHCADA_00974

87. Tripeptide transport
   ATP [cytosol] + Glycine-glycine-glutamine tripeptide [extracellular space] + H2O [cytosol] => ADP [cytosol] + Glycine-glycine-glutamine tripeptide [cytosol] + H+ [cytosol] + Phosphate [cytosol]
   Genes: BDJHCADA_00974

88. Gly-Leu ABC transporters
   ATP [cytosol] + Gly-Leu [extracellular space] + H2O [cytosol] => ADP [cytosol] + Gly-Leu [cytosol] + Phosphate [cytosol]
   Genes: BDJHCADA_00974

89. Dipeptide transport via ABC system gly-met
   ATP [cytosol] + Gly-Met [extracellular space] + H2O [cytosol] => ADP [cytosol] + Gly-Met [cytosol] + H+ [cytosol] + Phosphate [cytosol]
   Genes: BDJHCADA_00974

90. Gly-Phe ABC transporters
   ATP [cytosol] + Gly-Phe [extracellular space] + H2O [cytosol] => ADP [cytosol] + Gly-Phe [cytosol] + Phosphate [cytosol]
   Genes: BDJHCADA_00974

91. Gly-Try ABC transporters
   ATP [cytosol] + Gly-Tyr [extracellular space] + H2O [cytosol] => ADP [cytosol] + Gly-Tyr [cytosol] + Phosphate [cytosol]
   Genes: BDJHCADA_00974

92. Glutathione transport
   ATP [cytosol] + Reduced glutathione [extracellular space] + H2O [cytosol] => ADP [cytosol] + Reduced glutathione [cytosol] + H+ [cytosol] + Phosphate [cytosol]
   Genes: BDJHCADA_00407 or (BDJHCADA_00407 and BDJHCADA_05514) or (BDJHCADA_01839 and BDJHCADA_05516) or (BDJHCADA_02494 and BDJHCADA_03399) or (BDJHCADA_02494 and BDJHCADA_05910)

93. H2s transport (diffusion)
   Hydrogen sulfide [cytosol] <=> Hydrogen sulfide [extracellular space]
   Genes: none (spontaneous)
   MetaNetX MNXR100494

94. Bicarbonate transport via ABC
   ATP [cytosol] + H2O [cytosol] + Bicarbonate [extracellular space] => ADP [cytosol] + H+ [cytosol] + Bicarbonate [cytosol] + Phosphate [cytosol]
   Genes: BDJHCADA_02585 and BDJHCADA_02586
   MetaNetX MNXR96227

95. Heme transport via ABC system, EC 3.6.3.41
   ATP [cytosol] + H2O [cytosol] + Protoheme [extracellular space] => ADP [cytosol] + H+ [cytosol] + Protoheme [cytosol] + Phosphate [cytosol]
   Genes: BDJHCADA_06336
   Rhea 19261, 19262; MetaNetX MNXR100597

96. L-histidine transport via ABC system, EC 3.6.3.21
   ATP [cytosol] + H2O [cytosol] + L-Histidine [extracellular space] => ADP [cytosol] + H+ [cytosol] + L-Histidine [cytosol] + Phosphate [cytosol]
   Genes: BDJHCADA_00301 or BDJHCADA_00619 or BDJHCADA_05911
   Rhea 29891, 29892; MetaNetX MNXR100644

97. Hydroxymethl pyrimidine phosphate ABC transport
   4-Amino-5-hydroxymethyl-2-methylpyrimidine [extracellular space] + ATP [cytosol] + H2O [cytosol] => 4-Amino-5-hydroxymethyl-2-methylpyrimidine [cytosol] + ADP [cytosol] + H+ [cytosol] + Phosphate [cytosol]
   Genes: BDJHCADA_02095 or BDJHCADA_04322 or (BDJHCADA_02095 and BDJHCADA_04321) or (BDJHCADA_04321 and BDJHCADA_04322)

98. Hydroquinone transport inout via proton symport
   H+ [extracellular space] + Hydroquinone [extracellular space] <=> H+ [cytosol] + Hydroquinone [cytosol]
   MetaNetX MNXR100703

99. L-isoleucine transport via ABC system
   ATP [cytosol] + H2O [cytosol] + L-Isoleucine [extracellular space] => ADP [cytosol] + H+ [cytosol] + L-Isoleucine [cytosol] + Phosphate [cytosol]
   Genes: BDJHCADA_00301 or BDJHCADA_00619 or BDJHCADA_05911 or (BDJHCADA_02772 and BDJHCADA_02773 and BDJHCADA_02774 and BDJHCADA_02775 and BDJHCADA_02776)
   Rhea 29819, 29820; MetaNetX MNXR100821

100. L isoleucine reversible transport via proton symport
   H+ [extracellular space] + L-Isoleucine [extracellular space] => H+ [cytosol] + L-Isoleucine [cytosol]
   Genes: BDJHCADA_02677
   MetaNetX MNXR100822

101. Inositol transport in via ABC transport
   ATP [cytosol] + H2O [cytosol] + Myo-Inositol [extracellular space] => ADP [cytosol] + H+ [cytosol] + Myo-Inositol [cytosol] + Phosphate [cytosol]
   Genes: BDJHCADA_03575 and BDJHCADA_05429
   MetaNetX MNXR100846

102. Isethionate transport via ABC system
   ATP [cytosol] + H2O [cytosol] + Isethionate [extracellular space] => ADP [cytosol] + H+ [cytosol] + Isethionate [cytosol] + Phosphate [cytosol]
   Genes: BDJHCADA_02090 and BDJHCADA_02091 and BDJHCADA_04431
   MetaNetX MNXR100880

103. Potassium ABC transporter, EC 3.6.3.10, 3.6.3.12
   ATP [cytosol] + H2O [cytosol] + Potassium [extracellular space] => ADP [cytosol] + H+ [cytosol] + Potassium [cytosol] + Phosphate [cytosol]
   Genes: BDJHCADA_05182 and BDJHCADA_05183 and BDJHCADA_05184
   Rhea 16777, 16778; MetaNetX MNXR100657

104. Lactose transport via ABC system (import)
   ATP [cytosol] + H2O [cytosol] + Lactose [extracellular space] => ADP [cytosol] + H+ [cytosol] + Lactose [cytosol] + Phosphate [cytosol]
   Genes: (BDJHCADA_00316 and BDJHCADA_03463 and BDJHCADA_05603) or (BDJHCADA_00738 and BDJHCADA_02437 and BDJHCADA_02438)
   MetaNetX MNXR101024

Subsystem: Transport